Automatically generated model for Zebrafish-Full-dko - Zebrafish-Full-dko (SimonLammmm/ad-pd-retinoid), a genome-scale metabolic model of an organism or community that the file does not name: subsystems with one or two reactions
The model file names no subsystems; reactions are grouped by the subsystem or pathway that their identifiers have in BiGG, VMH, KEGG or MetaCyc, so a group may be only a fragment of its pathway.

- O2 + 4 proton + 4 Fe2+ → 2 H2O + 4 Fe3+ in the cytoplasm. Fe(II):oxygen oxidoreductase; [cytosol] (EC 1.16.3.1), no gene assigned.
- O2 + 4 H+ + 4 Fe2+ → 2 H2O + 4 Fe3+ in the extracellular space. Fe(II):oxygen oxidoreductase; [plasma membrane] (EC 1.16.3.1), no gene assigned.
Subsystem: Porphyrin and chlorophyll metabolism

- proton + Bicarbonate → H2O + CO2 in the cytoplasm. carbonate hydro-lyase (carbon-dioxide-forming); [cytosol] (EC 4.2.1.1), no gene assigned.
- H+ + Bicarbonate → H2O + CO2 in the extracellular space. carbonate hydro-lyase (carbon-dioxide-forming); [plasma membrane] (EC 4.2.1.1), no gene assigned.
Subsystem: Nitrogen metabolism

- H2O + S-Adenosyl-L-homocysteine → L-Homocysteine + Adenosine in the cytoplasm. S-Adenosyl-L-homocysteine hydrolase [cytosol] (EC 3.3.1.1), no gene assigned.
Subsystem: Methionine and cysteine metabolism

- Nicotinamide adenine dinucleotide phosphate + L-Malate → Nicotinamide adenine dinucleotide phosphate - reduced + CO2 + Pyruvate + proton in the cytoplasm. (S)-Malate:NADP+ oxidoreductase(oxaloacetate-decarboxylating) [cytosol] (EC 1.1.1.40), no gene assigned.
- H2O + Diphosphate → 2 Phosphate + proton in the cytoplasm. inorganic diphosphatase [cytosol] (EC 3.6.1.1), no gene assigned.
Subsystem: Anaplerotic Reactions

- 2 Acetyl-CoA ⇌ Coenzyme A + Acetoacetyl-CoA in the cytoplasm. Acetyl-CoA:acetyl-CoA C-acetyltransferase [endoplasmic reticulum membrane] (EC 2.3.1.9), no gene assigned.
- ATP + Acetyl-CoA + Bicarbonate → ADP + Phosphate + proton + Malonyl-CoA in the cytoplasm. acetyl-CoA carboxylase  [cytosol] (EC 6.4.1.2), no gene assigned.
Subsystem: Membrane Lipid Metabolism

- H2O + Nicotinamide adenine dinucleotide + L-Glutamate 5-semialdehyde ⇌ Nicotinamide adenine dinucleotide - reduced + L-Glutamate + H+ in the mitochondrial matrix. L-Glutamate 5-semialdehyde:NAD+ oxidoreductase [mitochondria] (EC 1.5.1.12), no gene assigned.
Subsystem: UREA CYCLE

- Nicotinamide adenine dinucleotide phosphate + Isocitrate ⇌ Nicotinamide adenine dinucleotide phosphate - reduced + CO2 + 2-Oxoglutarate + H+ in the mitochondrial matrix. Isocitrate:NADP+ oxidoreductase (decarboxylating) [mitochondria] (EC 1.1.1.42), no gene assigned.
Subsystem: Glutathione metabolism

- H2O + UDP-N-acetyl-D-glucosamine → UDP + N-Acetyl-D-mannosamine in the cytoplasm. UDP-N-acetyl-D-glucosamine 2-epimerase [cytosol] (EC 5.1.3.14), no gene assigned.
Subsystem: Amino sugar and nucleotide sugar metabolism

- ATP + Adenosine 5'-phosphosulfate → ADP + 3'-Phosphoadenylyl sulfate in the cytoplasm. ATP:adenylylsulfate 3'-phosphotransferase [cytosol] (EC 2.7.1.25), no gene assigned.
- H2O + L-Cysteine → Ammonia + Pyruvate + Hydrogen sulfide in the cytoplasm. L-Cysteine hydrogen-sulfide-lyase (deaminating; pyruvate-forming) [cytosol] (EC 4.4.1.1), no gene assigned.
Subsystem: Cysteine Metabolism

- H2O + FMN → Phosphate + Riboflavin in the cytoplasm. riboflavin-5-phosphate phosphohydrolase (acid optimum) [cytosol] (EC 3.1.3.2), no gene assigned.
- H2O + NMN → Phosphate + N Ribosylnicotinamide C11H15N2O5 in the cytoplasm. Nicotinamide ribonucleotide phosphohydrolase [cytosol] (EC 3.1.3.5), no gene assigned.
Subsystem: Vitamin B2 metabolism

- ATP + Ammonia + UTP → ADP + Phosphate + CTP in the cytoplasm. UTP:ammonia ligase (ADP-forming) [cytosol] (EC 6.3.4.2), no gene assigned.
Subsystem: Nucleotide Metabolism

- Hydrogen peroxide + Methanol → 2 H2O + Formaldehyde in the cytoplasm. methanol:hydrogen-peroxide oxidoreductase [cytosol] (EC 1.11.1.7), no gene assigned.
Subsystem: Redox Metabolism

- ATP + Thiamine diphosphate → ADP + Thiamin triphosphate C12H16N4O10P3S in the cytoplasm. ATP:thiamine-diphosphate phosphotransferase [cytosol] (EC 2.7.6.2), no gene assigned.
- H2O + Thiamin triphosphate C12H16N4O10P3S → Phosphate + Thiamine diphosphate in the cytoplasm. Thiamin-triphosphate phosphohydrolase [cytosol] (EC 3.6.1.28), no gene assigned.
Subsystem: Thiamine metabolism

- 2 Farnesyl diphosphate [membrane] → Diphosphate [cytoplasm] + Presqualene diphosphate [membrane]. Farnesyl-diphosphate:farnesyl-diphosphate farnesyltransferase [endoplasmic reticulum membrane] (EC 2.5.1.21), no gene assigned.
Subsystem: Inorganic Ion Transport and Metabolism

- 2-Oxoglutarate + L-Tyrosine ⇌ L-Glutamate + 2-Hydroxy-3-(4-hydroxyphenyl)propenoate in the cytoplasm. L-tyrosine:2-oxoglutarate aminotransferase [cytosol] (EC 2.6.1.1), no gene assigned.
Subsystem: Tyrosine, Tryptophan, and Phenylalanine Metabolism

- 2-Oxoglutarate + L-Tyrosine ⇌ L-Glutamate + 2-Hydroxy-3-(4-hydroxyphenyl)propenoate in the mitochondrial matrix. L-tyrosine:2-oxoglutarate aminotransferase [mitochondria] (EC 2.6.1.1, 2.6.1.5), no gene assigned.
Subsystem: Ubiquinone and other terpenoid-quinone biosynthesis

- L-Threonine → Glycine + Acetaldehyde in the cytoplasm. L-threonine acetaldehyde-lyase (glycine-forming) [cytosol] (EC 4.1.2.5), no gene assigned.
Subsystem: Threonine and Lysine Metabolism

- L-Serine + Hydrogen sulfide → H2O + L-Cysteine in the cytoplasm. L-serine hydro-lyase (adding hydrogen sulfide, L-cysteine-forming) [cytosol] (EC 4.2.1.22), no gene assigned.
Subsystem: Glycine, serine, alanine, and threonine metabolism

- ITP + Cytidine → CMP + IDP in the cytoplasm. ITP:cytidine 5'-phosphotransferase [cytosol] (EC 2.7.1.48), no gene assigned.
- ATP + DUMP ⇌ ADP + DUDP in the cytoplasm. ATP:dUMP phosphotransferase [cytosol] (EC 2.7.4.9), no gene assigned.
Subsystem: Nucleotide interconversion

- ATP + N-Acetyl-D-glucosamine → ADP + N-Acetyl-D-glucosamine 6-phosphate in the cytoplasm. ATP:N-acetyl-D-glucosamine 6-phosphotransferase [cytosol] (EC 2.7.1.59), no gene assigned.
Subsystem: Murein Recycling

- ATP + (R)-Glycerate → ADP + 3-Phospho-D-glycerate in the cytoplasm. ATP:(R)-glycerate 3-phosphotransferase [cytosol] (EC 2.7.1.31), no gene assigned.
Subsystem: Glyoxylate Metabolism

- Nicotinamide adenine dinucleotide - reduced + proton + 6,7-Dihydrobiopterin → Nicotinamide adenine dinucleotide + Tetrahydrobiopterin in the cytoplasm. 5,6,7,8-tetrahydrobiopterin:NAD+ oxidoreductase [cytosol] (EC 1.5.1.34), no gene assigned.
Subsystem: Tetrahydrobiopterin

- Nicotinamide adenine dinucleotide phosphate - reduced + proton + 6,7-Dihydrobiopterin → Nicotinamide adenine dinucleotide phosphate + Tetrahydrobiopterin in the cytoplasm. 5,6,7,8-tetrahydrobiopterin:NADP+ oxidoreductase [cytosol] (EC 1.5.1.34), no gene assigned.
Subsystem: TETRAHYDROBIOPTERIN METABOLISM

- O2 + L-Phenylalanine + Tetrahydrobiopterin → H2O + L-Tyrosine + 6,7-Dihydrobiopterin in the cytoplasm. L-Phenylalanine,tetrahydrobiopterin:oxygen oxidoreductase (4-hydroxylating) [cytosol] (EC 1.14.16.1), no gene assigned.
Subsystem: Homogentisate Pathway

- Acetyl-CoA + D-Glucosamine 6-phosphate → Coenzyme A + N-Acetyl-D-glucosamine 6-phosphate in the cytoplasm. acetyl-CoA:D-glucosamine-6-phosphate N-acetyltransferase [cytosol] (EC 2.3.1.4), no gene assigned.
- N-Acetyl-D-glucosamine 6-phosphate ⇌ N-Acetyl-D-glucosamine 1-phosphate in the cytoplasm. N-Acetyl-D-glucosamine 1-phosphate 1,6-phosphomutase [cytosol] (EC 5.4.2.3), no gene assigned.
Subsystem: Aminosugars metabolism

- 2 Nicotinamide adenine dinucleotide phosphate - reduced + 2 proton + Hydroxymethylglutaryl CoA C27H39N7O20P3S → 2 Nicotinamide adenine dinucleotide phosphate + Coenzyme A + R Mevalonate C6H11O4 in the cytoplasm. (R)-Mevalonate:NADP+ oxidoreductase (CoA acylating) [endoplasmic reticulum membrane] (EC 1.1.1.34), no gene assigned.
Subsystem: Sterol Biosynthesis

- Diphosphate + Xanthosine 5'-phosphate ⇌ 5-Phospho-alpha-D-ribose 1-diphosphate + Xanthine in the cytoplasm. XMP:pyrophosphate phosphoribosyltransferase [cytosol] (EC 2.4.2.8), no gene assigned.
Subsystem: Purine catabolism

- ATP + Diacylglycerol → ADP + Phosphatidate in the cytoplasm. ATP:1,2-diacylglycerol 3-phosphotransferase [plasma membrane] (EC 2.7.1.107), no gene assigned.
Subsystem: Cell Wall/Membrane/Envelope Metabolism

- ATP + R Mevalonate C6H11O4 → ADP + R 5-Phosphomevalonate C6H10O7P in the cytoplasm. ATP:(R)-mevalonate 5-phosphotransferase [cytosol] (EC 2.7.1.36), no gene assigned.
- ATP + R 5-Phosphomevalonate C6H10O7P → ADP + R 5-Diphosphomevalonate C6H10O10P2 in the cytoplasm. ATP:(R)-5-phosphomevalonate phosphotransferase [cytosol] (EC 2.7.4.2), no gene assigned.
Subsystem: Squalene and cholesterol synthesis

- Nicotinamide adenine dinucleotide phosphate + Estradiol c ⇌ Nicotinamide adenine dinucleotide phosphate - reduced + proton + Estrone c in the cytoplasm. Estradiol-17beta:NADP+ 17-oxidoreductase [endoplasmic reticulum membrane] (EC 1.1.1.62), no gene assigned.
Subsystem: Steroid Metabolism

- Nicotinamide adenine dinucleotide - reduced + proton + Biliverdin → Nicotinamide adenine dinucleotide + Bilirubin in the cytoplasm. Bilirubin:NAD+ oxidoreductase [cytosol] (EC 1.3.1.24), no gene assigned.
- Nicotinamide adenine dinucleotide phosphate - reduced + proton + Biliverdin ⇌ Nicotinamide adenine dinucleotide phosphate + Bilirubin in the cytoplasm. Bilirubin:NADP+ oxidoreductase [cytosol] (EC 1.3.1.24), no gene assigned.
Subsystem: Heme Degradation

- H2O + Nicotinamide adenine dinucleotide + 4-Aminobutanal ⇌ Nicotinamide adenine dinucleotide - reduced + H+ + 4-Aminobutanoate in the mitochondrial matrix. 4-aminobutanal:NAD+ 1-oxidoreductase; [mitochondria] (EC 1.2.1.3), no gene assigned.
Subsystem: Other Amino Acid Metabolism

- H2O + Nicotinamide adenine dinucleotide + 4-Hydroxyphenylacetaldehyde → Nicotinamide adenine dinucleotide - reduced + proton + 4-Hydroxyphenylacetate in the cytoplasm. 4-Hydroxyphenylacetaldehyde:NAD+ oxidoreductase [cytosol] (EC 1.2.1.5), no gene assigned.
Subsystem: Aromatic Acid Breakdown

- Nicotinamide adenine dinucleotide phosphate - reduced [cytoplasm] + proton [cytoplasm] + Presqualene diphosphate [membrane] → Nicotinamide adenine dinucleotide phosphate [cytoplasm] + Diphosphate [cytoplasm] + Squalene C30H50 [membrane]. Presqualene diphosphate:farnesyl-diphosphate farnesyltransferase [endoplasmic reticulum membrane] (EC 2.5.1.21), no gene assigned.
- Nicotinamide adenine dinucleotide phosphate - reduced [cytoplasm] + proton [cytoplasm] + Chlstol r [membrane] → Nicotinamide adenine dinucleotide phosphate [cytoplasm] + Lthstrl r [membrane]. lanosterol D24-reductase [endoplasmic reticulum membrane] (EC 1.3.1.72), no gene assigned.
Subsystem: Biosynthesis of steroids

- ATP + Pantetheine 4'-phosphate → Diphosphate + Dephospho-CoA in the cytoplasm. ATP:pantetheine-4'-phosphate adenylyltransferase [cytosol] (EC 2.7.7.3), no gene assigned.
- H2O + Dephospho-CoA → AMP + Pantetheine 4'-phosphate in the extracellular space. Dephospho-CoA nucleotidohydrolase [plasma membrane] (EC 3.6.1.9), no gene assigned.
Subsystem: COA SYNTHESIS

- Nicotinamide adenine dinucleotide + Retinol cis 11 c ⇌ Nicotinamide adenine dinucleotide - reduced + H+ + Retinal 11 cis c in the endoplasmic reticulum lumen. 11-cis-Retinol:NAD+ oxidoreductase [endoplasmic reticulum] (EC 1.1.1.105), no gene assigned.
Subsystem: Retinol metabolism

- ATP + Glycine + 5-Phospho-beta-D-ribosylamine → ADP + Phosphate + N1-(5-Phospho-D-ribosyl)glycinamide in the cytoplasm. 5-Phospho-D-ribosylamine:glycine ligase (ADP-forming) [cytosol] (EC 6.3.4.13), no gene assigned.
- ATP + L-Aspartate + 5-amino-1-(5-phospho-D-ribosyl)imidazole-4-carboxylate ⇌ ADP + Phosphate + (S)-2-[5-Amino-1-(5-phospho-D-ribosyl)imidazole-4-carboxamido]succinate in the cytoplasm. 1-(5-Phosphoribosyl)-5-amino-4-carboxyimidazole:L-aspartate ligase (ADP-forming) [cytosol] (EC 6.3.2.6), no gene assigned.
Subsystem: Purine synthesis

- 5-amino-1-(5-phospho-D-ribosyl)imidazole-4-carboxylate ⇌ CO2 + 5-amino-1-(5-phospho-D-ribosyl)imidazole in the cytoplasm. 1-(5-phospho-D-ribosyl)-5-amino-4-imidazolecarboxylate carboxy-lyase [cytosol] (EC 4.1.1.21), no gene assigned.
Subsystem: IMP Biosynthesis

- ATP + Bicarbonate + Holo-[carboxylase] ⇌ ADP + Phosphate + Carboxybiotin-carboxyl-carrier protein in the cytoplasm. biotin-carboxyl-carrier-protein:carbon-dioxide ligase (ADP-forming) [cytosol] (EC 6.3.4.14), no gene assigned.
Subsystem: Biotin metabolism

- CMP [cytoplasm] + Plasmenylethanolamine [membrane] ⇌ CDPethanolamine C11H19N4O11P2 [cytoplasm] + 1-Alkenyl-2-acylglycerol [membrane]. aminoalcoholphosphotransferase (AAPT1) [endoplasmic reticulum membrane] (EC 2.7.8.1), no gene assigned.
Subsystem: Cell wall biosynthesis

- 3 Nicotinamide adenine dinucleotide phosphate - reduced [cytoplasm] + 3 O2 [cytoplasm] + 3 proton [cytoplasm] + 14-Demethyllanosterol [membrane] → 4 H2O [cytoplasm] + 3 Nicotinamide adenine dinucleotide phosphate [cytoplasm] + 4alpha-Methylzymosterol-4-carboxylate [membrane]. SMO2-2 (sterol 4-alpha-methyl-oxidase 2); C-4 methylsterol oxidase [endoplasmic reticulum membrane] (EC 1.14.13.72), no gene assigned.
Subsystem: Sterol Metabolism

- Alpha-D-Ribose 1-phosphate + 5-Fluorouracil ⇌ Phosphate + 5-Fluorouridine monophosphate in the cytoplasm. 5-fluorouridine:phosphate alpha-D-ribosyltransferase [cytosol] (EC 2.4.2.3), no gene assigned.
- 5-Phospho-alpha-D-ribose 1-diphosphate + 5-Fluorouracil → Diphosphate + 5-Fluorouridine monophosphate in the cytoplasm. 5-fluorouridine monophosphate:diphosphate phospho-alpha-D-ribosyl-transferase [cytosol] (EC 2.4.2.10), no gene assigned.
Subsystem: Drug metabolism - other enzymes

- proton [cytoplasm] + N-Acetylneuraminate [cytoplasm] ⇌ H+ [lysosomal lumen] + N-Acetylneuraminate [lysosomal lumen]. N-acetylneuraminate transport into lysososme, no gene assigned.
- H2O [cytoplasm] + ATP [cytoplasm] + 3 proton [cytoplasm] → ADP [cytoplasm] + Phosphate [cytoplasm] + 4 H+ [lysosomal lumen]. V-type ATPase, H+ transporting, lysosomal (EC 3.6.3.14), no gene assigned.
Subsystem: Transport, Lysosomal

- 2 Hydrogen peroxide → 2 H2O + O2 in the mitochondrial matrix. 2-Oxobutanoate dehydrogenase [cytosol] (EC 1.11.1.6), no gene assigned.
- 2 H+ + 2 Superoxide anion → O2 + Hydrogen peroxide in the mitochondrial matrix. superoxide dismutase [mitochondria] (EC 1.15.1.1), no gene assigned.
Subsystem: ROS Detoxification

- propionyl-carnitine [cytoplasm] → propionyl-carnitine [mitochondrial matrix]. transport into the mitochondria from cytosol (carnitine) [mitochondria], no gene assigned.
- Coenzyme A + propionyl-carnitine → Propanoyl-CoA + L-Carnitine in the mitochondrial matrix. carnitine O-aceyltransferase [mitochondria] (EC 2.3.1.7), no gene assigned.
Subsystem: Carnitine shuttle

- L-Glutamate 5-semialdehyde ⇌ H2O + H+ + 1-Pyrroline-5-carboxylate in the mitochondrial matrix. L-glutamate 5-semialdehyde dehydratase, reversible, spontaneous [mitochondria], no gene assigned.
Subsystem: Proline Metabolism

- H2O + O2 + Spermine C10H30N4 ⇌ Hydrogen peroxide + Spermidine + beta-Aminopropion aldehyde in the cytoplasm. Spermine oxidase, no gene assigned.
Subsystem: SPERMINE DEGRADATION

- 1-Acyl sn glycerol 3-phosphate C1920H3622O700P100 [cytoplasm] + Lnlccoa c [membrane] → Coenzyme A [cytoplasm] + Phosphatidate [cytoplasm]. 1-acylglycerol-3-phosphate O-acyltransferase 1 (C16:0, C18:2) (EC 2.7.1.48), no gene assigned.
Subsystem: Expanded DAG metabolism

- L-Ascorbate + 2 Fe3+ → 2 H+ + Dhdascb c + 2 Fe2+ in the extracellular space. Fe(III) reduction (ascorbate)[extracellular], no gene assigned.
Subsystem: Heme Biosynthesis